AGORA2 Enterococcus mundtii ATCC 882: Cell wall biosynthesis
Organism: Enterococcus mundtii ATCC 882
65 reactions and 27 genes.

- N-Acetyl-beta-D-mannosaminyl-1,4-N-acetyl-D- glucosaminyldiphosphoundecaprenol + 45 CDPglycerol <=> 45 CMP + 45 proton + Prenol-45n teichoic acid in the cytosol. CDP-glycerol polyglycerophosphate glycerophosphotransferase, no gene assigned.
- 45 D-alanine + 45 ATP + Prenol-45n teichoic acid => 45 AMP + 45 Water + 45 Diphosphate + Prenol-45n teichoic acid-alanine substituted in the cytosol. D-alanine-polyphosphoribitol ligase, encoded by UAC_RS11145 and UAC_RS11140 and UAC_RS11130 and UAC_RS11135.
- Peptidoglycan polymer (n-1 subunits) + Prenol-45n teichoic acid-alanine substituted <=> glycerol teichoic acid (n=45), linked, D-ala substituted + Undecaprenyl phosphate in the cytosol. Teichoic acid D-alanine substituted export, encoded by UAC_RS10680 and UAC_RS10675.
- UDP-N-acetyl-alpha-D-glucosamine(2-) + Undecaprenyl phosphate => UMP + Undecaprenyl diphospho N-acetyl-glucosamine in the cytosol. UDP-N-acetylglucosamine:undecaprenylphosphate N-acetylglucosamine -1-phosphate transferase (EC 2.7.8.33), encoded by UAC_RS10730.
- Water + 30 UDP-N-acetyl-D-galactosamine(2-) + 30 UDPglucose <=> minor teichoic acid (acetylgalactosamine glucose phosphate, n=30) + 30 UDP + 30 UMP in the cytosol. Minor teichoic acid synthesis (n=30), no gene assigned.
- UDP-N-acetylmuramoyl-L-alanyl-gamma-D-glutamyl-L-lysyl-D-alanyl-D-alanine + Undecaprenyl phosphate => Undecaprenyl-diphospho-N-acetylmuramoyl-L-alanyl-gamma-D-glutamyl-L-lysyl-D-alanyl-D-alanine + UMP in the cytosol. phospho-N-acetylmuramoyl-pentapeptide-transferase (gamma-glutamate) (EC 2.7.8.13), encoded by UAC_RS10895.
- Undecaprenyl-diphospho-N-acetylmuramoyl-L-alanyl-gamma-D-glutamyl-L-lysyl-D-alanyl-D-alanine + UDP-N-acetyl-alpha-D-glucosamine(2-) => proton + Undecaprenyl-diphospho-N-acetylmuramoyl-(N-acetylglucosamine)-L-alanyl-gamma-D-glutamyl-L-lysyl-D-alanyl-D-alanine + UDP in the cytosol. UDP-N-acetylglucosamine-N-acetylmuramyl-(pentapeptide)pyrophosphoryl-undecaprenol N-acetylglucosamine transferase (EC 2.4.1.227), encoded by UAC_RS10885.
- ATP + Ammonium + Undecaprenyl-diphospho-N-acetylmuramoyl-(N-acetylglucosamine)-L-alanyl-gamma-D-glutamyl-L-lysyl-D-alanyl-D-alanine => ADP + proton + hydrogenphosphate + Undecaprenyl-diphospho-N-acetylmuramoyl-(N-acetylglucosamine)-L-alanyl-D-isoglutaminyl-L-lysyl-D-alanyl-D-alanine in the cytosol. glutamine synthetase (uaaGgla) (EC 6.3.1.2), encoded by UAC_RS11295.
- Undecaprenyl phosphate + UDP-N-acetylmuramoyl-L-alanyl-D-glutamyl-meso-2,6-diaminopimeloyl-D-alanyl-D-alanine => Undecaprenyl-diphospho-N-acetylmuramoyl-L-alanyl-D-glutamyl-meso-2,6-diaminopimeloyl-D-alanyl-D-alanine + UMP in the cytosol. phospho-N-acetylmuramoyl-pentapeptide-transferase (meso-2,6-diaminopimelate) (EC 2.7.8.13), encoded by UAC_RS10895.
- UDP-N-acetyl-alpha-D-glucosamine(2-) + Undecaprenyl-diphospho-N-acetylmuramoyl-L-alanyl-D-glutamyl-meso-2,6-diaminopimeloyl-D-alanyl-D-alanine => proton + Undecaprenyl-diphospho-N-acetylmuramoyl-(N-acetylglucosamine)-L-ala-D-glu-meso-2,6-diaminopimeloyl-D-ala-D-ala + UDP in the cytosol. UDP-N-acetylglucosamine-N-acetylmuramyl-(pentapeptide)pyrophosphoryl-undecaprenol N-acetylglucosamine transferase (EC 2.4.1.227), encoded by UAC_RS10885.
- ATP + Ammonium + Undecaprenyl-diphospho-N-acetylmuramoyl-(N-acetylglucosamine)-L-ala-D-glu-meso-2,6-diaminopimeloyl-D-ala-D-ala => ADP + proton + hydrogenphosphate + Undecaprenyl-diphospho-N-acetylmuramoyl-(N-acetylglucosamine)-L-alanyl-D-glutaminyl-meso-2,6-diaminopimeloyl-D-alanyl-D-alanine in the cytosol. glutamine synthetase (uaagmda) (EC 6.3.1.2), encoded by UAC_RS11295.
- Peptidoglycan polymer (n-1 subunits) + proton + Undecaprenyl-diphospho-N-acetylmuramoyl-(N-acetylglucosamine)-L-ala-D-glu-meso-2,6-diaminopimeloyl-D-ala-D-ala => Peptidoglycan polymer (n subunits) + Carbon dioxide + Undecaprenyl diphosphate in the cytosol. Peptidoglycan subunit synthesis, encoded by UAC_RS05640 or UAC_RS08640 or UAC_RS01685.
- Water + Undecaprenyl diphosphate => proton + hydrogenphosphate + Undecaprenyl phosphate in the cytosol. undecaprenyl-diphosphatase (EC 3.6.1.27), encoded by UAC_RS09055.
- Peptidoglycan polymer (n-1 subunits) + Prenol-45n teichoic acid-glucose substituted <=> glycerol teichoic acid (n=45), linked, glucose substituted + Undecaprenyl phosphate in the cytosol. Teichoic acid glucose substituted export, encoded by UAC_RS10675 and UAC_RS10680.
- Peptidoglycan polymer (n-1 subunits) + Prenol-45n teichoic acid <=> glycerol teichoic acid (n=45), linked, unsubstituted + Undecaprenyl phosphate in the cytosol. Teichoic acid unsubstituted export, encoded by UAC_RS10675 and UAC_RS10680.
- Prenol-45n teichoic acid + 45 UDPglucose <=> 45 proton + Prenol-45n teichoic acid-glucose substituted + 45 UDP in the cytosol. Polyglycerol-phosphate alpha-glucosyltransferase, encoded by UAC_RS10515.
- Ethanolamine => Acetaldehyde + Ammonium in the cytosol. Ethanolamine ammonia-lyase (EC 4.3.1.7), encoded by UAC_RS04335 or UAC_RS04340.
- Acetyl-CoA + D-Glucosamine 1-phosphate => N-Acetyl-D-glucosamine 1-phosphate + Coenzyme A + proton in the cytosol. glucosamine-1-phosphate N-acetyltransferase (EC 2.3.1.157), encoded by UAC_RS00885 and UAC_RS00885.
- ATP + Ammonium + Undecaprenyl-diphospho-N-acetylmuramoyl-(N-acetylglucosamine)-L-alanyl-D-glutamyl-L-lysyl-D-alanyl-D-alanine => ADP + proton + hydrogenphosphate + Undecaprenyl-diphospho-N-acetylmuramoyl-(N-acetylglucosamine)-L-alanyl-D-glutaminyl-L-lysyl-D-alanyl-D-alanine in the cytosol. glutamine synthetase (uaaAgld) (EC 6.3.1.2), encoded by UAC_RS11295.
- Glycerol 3-phosphate + fa6coa,Iso-C16:0 CoA Isohexadecanoyl-CoA <=> 1-hexadecanoyl-sn-glycerol 3-phosphate + Coenzyme A in the cytosol. Hexadecanoyl(palmitoyl)-glycerol-3-phosphate O-acyltransferase, encoded by UAC_RS09555 and UAC_RS03070.
- 1,2-Diisoheptadecanoyl-sn-glycerol + UDPglucose <=> proton + Monoglucosyl-1,2 diisoheptadecanoylglycerol + UDP in the cytosol. isoheptadecanoyl-UDP-glucosyltransferase (monoglucosyl), no gene assigned.
- Monoglucosyl-1,2 diisoheptadecanoylglycerol + UDPglucose <=> Diglucosyl-1,2 diisoheptadecanoylglycerol + proton + UDP in the cytosol. isoheptadecanoyl-UDP-glucosyltransferase (diglucosyl), no gene assigned.
- 24 CDPglycerol + Diglucosyl-1,2 diisoheptadecanoylglycerol <=> 24 CMP + 24 proton + Isoheptadecanoyllipoteichoic acid (n=24), linked, unsubstituted in the cytosol. isoheptadecanoyl-lipoteichoic acid synthesis (n=24), linked, unsubstituted (EC 2.7.8.12), no gene assigned.
- Isoheptadecanoyllipoteichoic acid (n=24), linked, unsubstituted + 24 UDPglucose <=> 24 proton + Isoheptadecanoyllipoteichoic acid (n=24), linked, glucose substituted + 24 UDP in the cytosol. Isoheptadecanoyl-lipoteichoic acid synthesis n=24 linked glucose substituted, encoded by UAC_RS10515.
- 24 D-alanine + 24 ATP + Isoheptadecanoyllipoteichoic acid (n=24), linked, unsubstituted => 24 AMP + 24 Water + Isoheptadecanoyllipoteichoic acid (n=24), linked, D-alanine substituted + 24 Diphosphate in the cytosol. Isoheptadecanoyl-lipoteichoic acid synthesis n=24 unlinked D-alanine substituted, encoded by UAC_RS11130.
- Isoheptadecanoyllipoteichoic acid (n=24), linked, unsubstituted + 24 UDP-N-acetyl-alpha-D-glucosamine(2-) <=> 24 proton + Isoheptadecanoyllipoteichoic acid (n=24), linked, N-acetyl-D-glucosamine + 24 UDP in the cytosol. isoheptadecanoyl-lipoteichoic acid synthesis (n=24), linked, N-acetylglucosamine substituted (EC 2.7.8.-), encoded by UAC_RS10730.
- D-Glucosamine 1-phosphate <=> D-Glucosamine 6-phosphate in the cytosol. phosphoglucosamine mutase (EC 5.4.2.10), encoded by UAC_RS07145.
- Glycerol 3-phosphate + Stearoyl-CoA (n-C18:0CoA) => 1-octadecanoyl-sn-glycerol 3-phosphate + Coenzyme A in the cytosol. Stearoyl-glycerol-3-phosphate O-acyltransferase, encoded by UAC_RS03070 and UAC_RS09555.
- 1,2-Diacyl-sn-glycerol (dioctadecanoyl, n-C18:0) + UDPglucose => proton + Monoglucosyl-1,2 distearoylglycerol + UDP in the cytosol. Stearoyl-UDP-glucosyltransferase monoglucosyl, no gene assigned.
- Monoglucosyl-1,2 distearoylglycerol + UDPglucose => Diglucosyl-1,2 distearoylglycerol + proton + UDP in the cytosol. Stearoyl-UDP-glucosyltransferase diglucosyl, no gene assigned.
- 24 CDPglycerol + Diglucosyl-1,2 distearoylglycerol <=> 24 CMP + 24 proton + Stearoyllipoteichoic acid (n=24), linked, unsubstituted in the cytosol. stearoyl-lipoteichoic acid synthesis (n=24), linked, unsubstituted (EC 2.7.8.12), no gene assigned.
- Stearoyllipoteichoic acid (n=24), linked, unsubstituted + 24 UDPglucose <=> 24 proton + Stearoyllipoteichoic acid (n=24), linked, glucose substituted + 24 UDP in the cytosol. Stearoyl-lipoteichoic acsd synthesis n=24 linked glucose substituted, encoded by UAC_RS10515.
- 24 D-alanine + 24 ATP + Stearoyllipoteichoic acid (n=24), linked, unsubstituted => 24 AMP + 24 Water + 24 Diphosphate + Stearoyllipoteichoic acid (n=24), linked, D-alanine substituted in the cytosol. Stearoyl-lipoteichoic acid synthesis n=24 unlinked D-alanine substituted, encoded by UAC_RS11130.
- Stearoyllipoteichoic acid (n=24), linked, unsubstituted + 24 UDP-N-acetyl-alpha-D-glucosamine(2-) <=> 24 proton + Stearoyllipoteichoic acid (n=24), linked, N-acetyl-D-glucosamine + 24 UDP in the cytosol. stearoyl-lipoteichoic acid synthesis (n=24), linked, N-acetylglucosamine substituted (EC 2.7.8.-), encoded by UAC_RS10730.
- Glycerol 3-phosphate + Tetradecanoyl-CoA (n-C14:0CoA) <=> 1-tetradecanoyl-sn-glycerol 3-phosphate + Coenzyme A in the cytosol. Tetradecanoyl-CoA(myristoyl)-glycerol-3-phosphate O-acyltransferase, encoded by UAC_RS03070 and UAC_RS09555.
- dTDP-4-dehydro-6-deoxy-alpha-D-glucose(2-) => dTDP-4-dehydro-6-deoxy-L-mannose(2-) in the cytosol. DTDP-4-Dehydrorhamnose 3, 5-Epimerase (EC 5.1.3.13), encoded by UAC_RS10705.
- 24 CDPglycerol + Diglucosyl-1,2 dianteisoheptadecanoylglycerol <=> Anteisoheptadecanoyllipoteichoic acid (n=24), linked, unsubstituted + 24 CMP + 24 proton in the cytosol. anteisoheptadecanoyl-lipoteichoic acid synthesis (n=24), linked, unsubstituted (EC 2.7.8.12), no gene assigned.
- Anteisoheptadecanoyllipoteichoic acid (n=24), linked, unsubstituted + 24 UDPglucose <=> Anteisoheptadecanoyllipoteichoic acid (n=24), linked, glucose substituted + 24 proton + 24 UDP in the cytosol. Anteisoheptadecanoyl-lipoteichoic acid synthesis n=24 linked glucose substituted, encoded by UAC_RS10515.
- Anteisoheptadecanoyllipoteichoic acid (n=24), linked, unsubstituted + 24 D-alanine + 24 ATP => Anteisoheptadecanoyllipoteichoic acid (n=24), linked, D-alanine substituted + 24 AMP + 24 Water + 24 Diphosphate in the cytosol. Anteisoheptadecanoyl-lipoteichoic acid synthesis n=24 unlinked D-alanine substituted, encoded by UAC_RS11130.
- Anteisoheptadecanoyllipoteichoic acid (n=24), linked, unsubstituted + 24 UDP-N-acetyl-alpha-D-glucosamine(2-) <=> Anteisoheptadecanoyllipoteichoic acid (n=24), linked, N-acetyl-D-glucosamine + 24 proton + 24 UDP in the cytosol. anteisoheptadecanoyl-lipoteichoic acid synthesis (n=24), linked, N-acetylglucosamine substituted (EC 2.7.8.-), encoded by UAC_RS10730.
- Myristoyllipoteichoic acid (n=24), linked, unsubstituted + 24 UDPglucose <=> 24 proton + Myristoyllipoteichoic acid (n=24), linked, glucose substituted + 24 UDP in the cytosol. Myristoyl-lipoteichoic acid synthesis n=24 linked glucose substituted, encoded by UAC_RS10515.
- Palmitoyllipoteichoic acid (n=24), linked, unsubstituted + 24 UDPglucose <=> 24 proton + Palmitoyllipoteichoic acid (n=24), linked, glucose substituted + 24 UDP in the cytosol. Palmitoyl-lipoteichoic acid synthesis n=24 linked glucose substituted, encoded by UAC_RS10515.
- Anteisopentadecanoyllipoteichoic acid (n=24), linked, unsubstituted + 24 UDPglucose <=> Anteisopentadecanoyllipoteichoic acid (n=24), linked, glucose substituted + 24 proton + 24 UDP in the cytosol. Anteisopentadecanoyl-lipoteichoic acid synthesis n=24 linked glucose substituted, encoded by UAC_RS10515.
- Isotetradecanoyllipoteichoic acid (n=24), linked, unsubstituted + 24 UDPglucose <=> 24 proton + Isotetradecanoyllipoteichoic acid (n=24), linked, glucose substituted + 24 UDP in the cytosol. Isotetradecanoyl-lipoteichoic acid synthesis n=24 linked glucose substituted, encoded by UAC_RS10515.
- Isopentadecanoyllipoteichoic acid (n=24), linked, unsubstituted + 24 UDPglucose <=> 24 proton + Isopentadecanoyllipoteichoic acid (n=24), linked, glucose substituted + 24 UDP in the cytosol. Isopentadecanoyl-lipoteichoic acid synthesis n=24 linked glucose substituted, encoded by UAC_RS10515.
- Isohexadecanoyllipoteichoic acid (n=24), linked, unsubstituted + 24 UDPglucose <=> 24 proton + Isohexadecanoyllipoteichoic acid (n=24), linked, glucose substituted + 24 UDP in the cytosol. Isohexadecanoyl-lipoteichoic acid synthesis n=24 linked glucose substituted, encoded by UAC_RS10515.
- 24 D-alanine + 24 ATP + Myristoyllipoteichoic acid (n=24), linked, unsubstituted => 24 AMP + 24 Water + Myristoyllipoteichoic acid (n=24), linked, D-alanine substituted + 24 Diphosphate in the cytosol. Myristoyl-lipoteichoic acid synthesis n=24 unlinked D-alanine substituted, encoded by UAC_RS11130.
- 24 D-alanine + 24 ATP + Palmitoyllipoteichoic acid (n=24), linked, unsubstituted => 24 AMP + 24 Water + Palmitoyllipoteichoic acid (n=24), linked, D-alanine substituted + 24 Diphosphate in the cytosol. Palmitoyl-lipoteichoic acid synthesis n=24 unlinked D-alanine substituted, encoded by UAC_RS11130.
- Anteisopentadecanoyllipoteichoic acid (n=24), linked, unsubstituted + 24 D-alanine + 24 ATP => Anteisopentadecanoyllipoteichoic acid (n=24), linked, D-alanine substituted + 24 AMP + 24 Water + 24 Diphosphate in the cytosol. Anteisopentadecanoyl-lipoteichoic acid synthesis n=24 unlinked D-alanine substituted, encoded by UAC_RS11130.
- 24 D-alanine + 24 ATP + Isotetradecanoyllipoteichoic acid (n=24), linked, unsubstituted => 24 AMP + 24 Water + Isotetradecanoyllipoteichoic acid (n=24), linked, D-alanine substituted + 24 Diphosphate in the cytosol. Isotetradecanoyl-lipoteichoic acid synthesis n=24 unlinked D-alanine substituted, encoded by UAC_RS11130.
- 24 D-alanine + 24 ATP + Isopentadecanoyllipoteichoic acid (n=24), linked, unsubstituted => 24 AMP + 24 Water + Isopentadecanoyllipoteichoic acid (n=24), linked, D-alanine substituted + 24 Diphosphate in the cytosol. Isopentadecanoyl-lipoteichoic acid synthesis n=24 unlinked D-alanine substituted, encoded by UAC_RS11130.
- 24 D-alanine + 24 ATP + Isohexadecanoyllipoteichoic acid (n=24), linked, unsubstituted => 24 AMP + 24 Water + Isohexadecanoyllipoteichoic acid (n=24), linked, D-alanine substituted + 24 Diphosphate in the cytosol. Isohexadecanoyl-lipoteichoic acid synthesis n=24 unlinked D-alanine substituted, encoded by UAC_RS11130.
- Myristoyllipoteichoic acid (n=24), linked, unsubstituted + 24 UDP-N-acetyl-alpha-D-glucosamine(2-) <=> 24 proton + Myristoyllipoteichoic acid (n=24), linked, N-acetyl-D-glucosamine + 24 UDP in the cytosol. myristoyl-lipoteichoic acid synthesis (n=24), linked, N-acetylglucosamine substituted (EC 2.7.8.-), encoded by UAC_RS10730.
- Palmitoyllipoteichoic acid (n=24), linked, unsubstituted + 24 UDP-N-acetyl-alpha-D-glucosamine(2-) <=> 24 proton + Palmitoyllipoteichoic acid (n=24), linked, N-acetyl-D-glucosamine + 24 UDP in the cytosol. palmitoyl-lipoteichoic acid synthesis (n=24), linked, N-acetylglucosamine substituted (EC 2.7.8.-), encoded by UAC_RS10730.
- Anteisopentadecanoyllipoteichoic acid (n=24), linked, unsubstituted + 24 UDP-N-acetyl-alpha-D-glucosamine(2-) <=> Anteisopentadecanoyllipoteichoic acid (n=24), linked, N-acetyl-D-glucosamine + 24 proton + 24 UDP in the cytosol. anteisopentadecanoyl-lipoteichoic acid synthesis (n=24), linked, N-acetylglucosamine substituted (EC 2.7.8.-), encoded by UAC_RS10730.
- Isotetradecanoyllipoteichoic acid (n=24), linked, unsubstituted + 24 UDP-N-acetyl-alpha-D-glucosamine(2-) <=> 24 proton + Isotetradecanoyllipoteichoic acid (n=24), linked, N-acetyl-D-glucosamine + 24 UDP in the cytosol. isotetradecanoyl-lipoteichoic acid synthesis (n=24), linked, N-acetylglucosamine substituted (EC 2.7.8.-), encoded by UAC_RS10730.
- Isopentadecanoyllipoteichoic acid (n=24), linked, unsubstituted + 24 UDP-N-acetyl-alpha-D-glucosamine(2-) <=> 24 proton + Isopentadecanoyllipoteichoic acid (n=24), linked, N-acetyl-D-glucosamine + 24 UDP in the cytosol. isopentadecanoyl-lipoteichoic acid synthesis (n=24), linked, N-acetylglucosamine substituted (EC 2.7.8.-), encoded by UAC_RS10730.
- Isohexadecanoyllipoteichoic acid (n=24), linked, unsubstituted + 24 UDP-N-acetyl-alpha-D-glucosamine(2-) <=> 24 proton + Isohexadecanoyllipoteichoic acid (n=24), linked, N-acetyl-D-glucosamine + 24 UDP in the cytosol. isohexadecanoyl-lipoteichoic acid synthesis (n=24), linked, N-acetylglucosamine substituted (EC 2.7.8.-), encoded by UAC_RS10730.
- proton + Nicotinamide adenine dinucleotide phosphate - reduced + UDP-N-acetyl-3-O-(1-carboxyvinyl)-D-glucosamine => Nicotinamide adenine dinucleotide phosphate + UDP-N-acetylmuramate in the cytosol. UDP-N-acetylenolpyruvoylglucosamine reductase (EC 1.1.1.158), encoded by UAC_RS04810.
- L-alanine + ATP + UDP-N-acetylmuramate => ADP + proton + hydrogenphosphate + UDP-N-acetylmuramoyl-L-alanine in the cytosol. UDP-N-acetylmuramoyl-L-alanine synthetase (EC 6.3.2.8), encoded by UAC_RS07460.
- ATP + D-Glutamate + UDP-N-acetylmuramoyl-L-alanine => ADP + proton + hydrogenphosphate + UDP-N-acetylmuramoyl-L-alanyl-D-glutamate in the cytosol. UDP-N-acetylmuramoyl-L-alanyl-D-glutamate synthetase (EC 6.3.2.9), encoded by UAC_RS10890.
- meso-2,6-Diaminoheptanedioate + ATP + UDP-N-acetylmuramoyl-L-alanyl-D-glutamate => ADP + proton + hydrogenphosphate + UDP-N-acetylmuramoyl-L-alanyl-D-gamma-glutamyl-meso-2,6-diaminopimelate in the cytosol. UDP-N-acetylmuramoyl-L-alanyl-D-glutamyl-meso-2,6-diaminopimelate synthetase (EC 6.3.2.13), no gene assigned.
- D-Alanyl-D-alanine + ATP + UDP-N-acetylmuramoyl-L-alanyl-D-gamma-glutamyl-meso-2,6-diaminopimelate => ADP + proton + hydrogenphosphate + UDP-N-acetylmuramoyl-L-alanyl-D-glutamyl-meso-2,6-diaminopimeloyl-D-alanyl-D-alanine in the cytosol. UDP-N-acetylmuramoyl-L-alanyl-D-glutamyl-meso-2,6-diaminopimeloyl-D-alanyl-D-alanine synthetase (EC 6.3.2.15), no gene assigned.
- Farnesyl diphosphate + 8 Isopentenyl diphosphate => 8 Diphosphate + Undecaprenyl diphosphate in the cytosol. Undecaprenyl diphosphate synthase (EC 2.5.1.31), encoded by UAC_RS06875.
- 2-Octaprenyl-6-methoxy-1,4-benzoquinone + S-Adenosyl-L-methionine => 2-Octaprenyl-3-methyl-6-methoxy-1,4-benzoquinone + S-Adenosyl-L-homocysteine + proton in the cytosol. URFGTT (EC 2.1.1.-), encoded by UAC_RS13415.